AGORA2 Escherichia coli DEC12D: Vitamin B6 metabolism
Organism: Escherichia coli DEC12D
14 reactions and 19 genes.

- D-Erythrose 4-phosphate + H2O + NAD+ <=> 4-Phospho-D-erythronate + 2 H+ + NADH in the cytosol. Erythrose 4-phosphate dehydrogenase (EC 1.2.1.72), encoded by 868194.3.1900.peg. MetaNetX MNXR1822.
- 4-Phospho-D-erythronate + NAD+ <=> H+ + NADH + 2-Oxo-3-hydroxy-4-phosphobutanoate in the cytosol. Erythronate 4-phosphate (4per) dehydrogenase (EC 1.1.1.290), encoded by 868194.3.3036_3.peg. MetaNetX MNXR4160.
- L-glutamate + 2-Oxo-3-hydroxy-4-phosphobutanoate <=> 2-Oxoglutarate + O-Phospho-4-hydroxy-L-threonine in the cytosol. O-Phospho-4-hydroxy-L-threonine:2-oxoglutarate aminotransferase (EC 2.6.1.52), encoded by 868194.3.1210.peg. MetaNetX MNXR32039.
- H2O + O-Phospho-4-hydroxy-L-threonine => 4-Hydroxy-L-threonine + phosphate in the cytosol. 4-Hydroxy-L-threonine synthase (EC 4.2.3.1), encoded by WP_000781067.1 or BC90_RS00025. MetaNetX MNXR239.
- NAD+ + O-Phospho-4-hydroxy-L-threonine <=> 2-Amino-3-oxo-4-phosphonooxybutyrate + H+ + NADH in the cytosol. NAD-dependent threonine 4-phosphate dehydrogenase (EC 1.1.1.262), encoded by 868194.3.115_6.peg. MetaNetX MNXR85368.
- 2-Amino-3-oxo-4-phosphonooxybutyrate + H+ => 3-Amino-2-oxopropyl phosphate + CO2 in the cytosol. 4-hydroxythreonine-4-phosphate dehydrogenase (EC 1.1.1.262), encoded by WP_000241259.1 or BC90_RS24640. MetaNetX MNXR85587.
- 3-Amino-2-oxopropyl phosphate + 1-deoxy-D-xylulose 5-phosphate => 2 H2O + H+ + Pyridoxine 5-phosphate + phosphate in the cytosol. pyridoxine 5-phosphate synthase (EC 2.6.99.2), encoded by 868194.3.3371.peg. MetaNetX MNXR8716.
- O2 + Pyridoxine 5-phosphate => Hydrogen peroxide + Pyridoxal 5-phosphate in the cytosol. Pyridoxine 5-Phosphate Oxidase (EC 1.4.3.5), encoded by 868194.3.2102.peg. MetaNetX MNXR4138.
- NAD+ + Pyridoxine 5-phosphate => H+ + NADH + Pyridoxal 5-phosphate in the cytosol. pyridoxine 5-phosphate oxidase (anaerboic (EC 1.4.3.5), no gene assigned.
- NAD+ + O-Phospho-4-hydroxy-L-threonine <=> 3-Amino-2-oxopropyl phosphate + CO2 + NADH in the cytosol. 4-(phosphonooxy)threonine:NAD oxidoreductase, encoded by BC90_RS24640 or WP_000241259.1.
- ATP + Pyridoxamine => ADP + H+ + Pyridoxamine 5-phosphate in the cytosol. Pyridoxamine Kinase (EC 2.7.1.35), encoded by (WP_000789751.1 or BC90_RS15775 or BC90_RS10805) or (WP_000241660.1 or BC90_RS00030). Rhea 25107; KEGG R02493; MetaNetX MNXR103357.
- H2O + O2 + Pyridoxamine 5-phosphate => Hydrogen peroxide + Ammonium + Pyridoxal 5-phosphate in the cytosol. Pyridoxamine 5-Phosphate Oxidase (EC 1.4.3.5), encoded by WP_000634186.1 or BC90_RS15765. MetaNetX MNXR84084.
- ATP + Pyridoxal => ADP + H+ + Pyridoxal 5-phosphate in the cytosol. Pyridoxal Kinase (EC 2.7.1.35), encoded by 868194.3.2100_11.peg or 868194.3.3195_11.peg. Rhea 10227; KEGG R00174; MetaNetX MNXR103361.
- ATP + Pyridoxine => ADP + H+ + Pyridoxine 5-phosphate in the cytosol. Pyridoxine Kinase (EC 2.7.1.35), encoded by (BC90_RS15775 or BC90_RS10805 or WP_000789751.1) or (WP_000241660.1 or BC90_RS00030). Rhea 25111; KEGG R01909; MetaNetX MNXR103362.

Genes: WP_000781067.1, BC90_RS00025, WP_000241259.1, BC90_RS24640, 868194.3.1900.peg, 868194.3.1210.peg, 868194.3.2102.peg, 868194.3.3371.peg, 868194.3.3036_3.peg, 868194.3.115_6.peg, WP_000634186.1, BC90_RS15765, WP_000789751.1, BC90_RS15775, BC90_RS10805, WP_000241660.1, BC90_RS00030, 868194.3.2100_11.peg, 868194.3.3195_11.peg